UTP and CTP dephosphorylation II in Roseicyclus elongatus
Subsystem of Roseibacterium-elongatum (paromita98/RECONSTRUCTION-OF-GENOME-SCALE-METABOLIC-MODEL), a genome-scale metabolic model of Roseicyclus elongatus. It holds 7 reactions and 6 genes.

1. ATP phosphohydrolase (protein-secreting) (rxn00062_c0), EC 7.1.2.2, 3.6.3.14
   H2O + ATP -> Phosphate + H+ + ADP  (cytosol)
   Genes: NZ_CP004372_1_1868873_1870408 or NZ_CP004372_1_2251931_2252971 or NZ_CP004372_1_2356449_2355784 or NZ_CP004372_1_2799823_2800569 or NZ_CP004372_1_2938859_2937786

2. UTP phosphohydrolase (rxn00120_c0), EC 3.6.1.15
   H2O + UTP -> Phosphate + H+ + UDP  (cytosol)

3. GTP phosphohydrolase (vesicle-releasing) (rxn00241_c0), EC 3.6.1.15
   H2O + GTP -> Phosphate + H+ + GDP  (cytosol)

4. UTP:ammonia ligase(ADP-forming) (rxn00410_c0), EC 6.3.4.2
   NH3 + ATP + UTP -> Phosphate + 2 H+ + ADP + CTP  (cytosol)
   Genes: NZ_CP004372_1_89902_91542

5. CTP phosphohydrolase (rxn00408_c0), EC 3.6.1.15
   H2O + CTP -> Phosphate + H+ + CDP  (cytosol)

6. UTP:L-glutamine amido-ligase (ADP-forming) (rxn00412_c0), EC 6.3.4.2
   H2O + ATP + L-Glutamine + UTP -> Phosphate + 2 H+ + ADP + L-Glutamate + CTP  (cytosol)
   Genes: NZ_CP004372_1_89902_91542

7. ITP phosphohydrolase (rxn00513_c0), EC 3.6.1.15
   H2O + ITP -> Phosphate + H+ + IDP  (cytosol)